# Glutathione metabolism - Chlamydia trachomatis L2b/CV204
KEGG pathway ctrv00480
Organism: Chlamydia trachomatis L2b/CV204 (Prokaryotes > Bacteria > Chlamydiota > Chlamydia)
The steps and any description are KEGG's general ones. This genome's genes are matched to them by orthology.
Class: Metabolism > Metabolism of other amino acids

Reactions:
* Cys-Gly => Glycine + L-Cysteine. Cys-Gly + H2O <=> L-Cysteine + Glycine (R00899, EC 3.4.11.1). Catalysed by leucyl aminopeptidase: L2BCV204_00047.
* R-S-Cysteinylglycine => S-Substituted L-cysteine + Glycine. R-S-Cysteinylglycine + H2O <=> S-Substituted L-cysteine + Glycine (R04951, EC 3.4.11.1). Catalysed by leucyl aminopeptidase: L2BCV204_00047.
* NADP+ => NADPH. 6-Phospho-D-gluconate + NADP+ <=> D-Ribulose 5-phosphate + CO2 + NADPH + H+ (R01528, EC 1.1.1.44). Catalysed by 6-phosphogluconate dehydrogenase: L2BCV204_00066.
* NADP+ => NADPH. beta-D-Glucose 6-phosphate + NADP+ <=> D-Glucono-1,5-lactone 6-phosphate + NADPH + H+ (R02736, EC 1.1.1.363, 1.1.1.49). Catalysed by glucose-6-phosphate 1-dehydrogenase: L2BCV204_00186.
